Lactobacillus coleohominis DSM 14060 (Tjmoutinho/Lactobacillus): Glycine, serine and threonine metabolism
Organism: Limosilactobacillus coleohominis DSM 14060
15 reactions and 36 genes.
The model file names no subsystems; reactions are grouped by the subsystem or pathway that their identifiers have in BiGG, VMH, KEGG or MetaCyc, so a group may be only a fragment of its pathway.

reaction | equation | compartment | EC | gene rule | PMID
rxn00337_c: ATP:L-aspartate 4-phosphotransferase | ATP + L-Aspartate <=> ADP + 4-Phospho-L-aspartate | cytosol | 2.7.2.4 | 887896_._3_._peg_._1408 or 887896_._3_._peg_._1680 or 887896_._3_._peg_._2328 or 887896_._3_._peg_._469 | -
rxn01643_c: L-Aspartate-4-semialdehyde:NADP+ oxidoreductase (phosphorylating) | NADPH + H+ + 4-Phospho-L-aspartate => NADP + Phosphate + L-Aspartate4-semialdehyde | cytosol | 1.2.1.11 | (887896_._3_._peg_._2175 or 887896_._3_._peg_._2725 or 887896_._3_._peg_._756) or (887896_._3_._peg_._2175 or 887896_._3_._peg_._2725 or 887896_._3_._peg_._756) | -
rxn01301_c: L-Homoserine:NAD+ oxidoreductase | NAD + L-Homoserine <=> NADH + H+ + L-Aspartate4-semialdehyde | cytosol | 1.1.1.3 | (887896_._3_._peg_._1237 or 887896_._3_._peg_._2394) or (887896_._3_._peg_._1237 or 887896_._3_._peg_._2394) | -
rxn01302_c: L-Homoserine:NADP+ oxidoreductase | NADP + L-Homoserine <=> NADPH + H+ + L-Aspartate4-semialdehyde | cytosol | 1.1.1.3 | (887896_._3_._peg_._1237 or 887896_._3_._peg_._2394) or (887896_._3_._peg_._1237 or 887896_._3_._peg_._2394) | -
rxn01102_c: ATP:(R)-glycerate 3-phosphotransferase | ATP + Glycerate <=> ADP + H+ + 3-Phosphoglycerate | cytosol | 2.7.1.31 | 887896_._3_._peg_._801 or (887896_._3_._peg_._1335 or 887896_._3_._peg_._2082) | -
rxn01101_c: 3-Phospho-D-glycerate:NAD+ 2-oxidoreductase | NAD + 3-Phosphoglycerate <=> NADH + H+ + 3-Phosphonooxypyruvate | cytosol | 1.1.1.95 | 887896_._3_._peg_._1311 or 887896_._3_._peg_._2594 | -
rxn01300_c: ATP:L-homoserine O-phosphotransferase | ATP + L-Homoserine <=> ADP + H+ + O-Phospho-L-homoserine | cytosol | 2.7.1.39 | 887896_._3_._peg_._2392 or 887896_._3_._peg_._2393 | -
rxn01069_c: O-phospho-L-homoserine phosphate-lyase (adding water;L-threonine-forming) | H2O + O-Phospho-L-homoserine => Phosphate + L-Threonine | cytosol | 4.2.3.1, 4.2.99.2 | 887896_._3_._peg_._1236 or 887896_._3_._peg_._959 or 887896_._3_._peg_._960 | -
rxn12191_c: rxn12191 | NADP + Choline <=> NADPH + H+ + Betaine aldehyde | cytosol | 1.1.1.-, 1.1.1.1 | 887896_._3_._peg_._1262 or 887896_._3_._peg_._1991 or 887896_._3_._peg_._2044 or 887896_._3_._peg_._208 or 887896_._3_._peg_._2769 or 887896_._3_._peg_._830 or 887896_._3_._peg_._920 or 887896_._3_._peg_._973 | -
rxn10770_c: choline dehydrogenase | NAD + Choline <=> NADH + H+ + Betaine aldehyde | cytosol | 1.1.1.1 | 887896_._3_._peg_._1262 or 887896_._3_._peg_._1991 or 887896_._3_._peg_._2044 or 887896_._3_._peg_._208 or 887896_._3_._peg_._2769 or 887896_._3_._peg_._830 or 887896_._3_._peg_._920 or 887896_._3_._peg_._973 | -
rxn00270_c: S-Adenosyl-L-methionine:glycine N-methyltransferase | S-Adenosyl-homocysteine + H+ + Sarcosine => S-Adenosyl-L-methionine + Glycine | cytosol | 2.1.1.156, 2.1.1.162, 2.1.1.20 | - | -
rxn00692_c: 5,10-Methylenetetrahydrofolate:glycine hydroxymethyltransferase | H2O + Glycine + 5-10-Methylenetetrahydrofolate <=> L-Serine + Tetrahydrofolate | cytosol | 2.1.2.1 | 887896_._3_._peg_._1143 or 887896_._3_._peg_._1144 or 887896_._3_._peg_._2259 | -
rxn00165_c: L-serine ammonia-lyase | L-Serine => NH3 + Pyruvate | cytosol | 4.2.1.13, 4.3.1.17, 4.3.1.19 | (887896_._3_._peg_._454 or 887896_._3_._peg_._455) and 887896_._3_._peg_._453 | -
rxn06600_c: S-aminomethyldihydrolipoylprotein:(6S)-tetrahydrofolate aminomethyltransferase (ammonia-forming) | Tetrahydrofolate + S-Aminomethyldihydrolipoylprotein => NH3 + 5-10-Methylenetetrahydrofolate + Dihydrolipolprotein | cytosol | 2.1.2.10 | 887896_._3_._peg_._2495 | -
rxn00404_c: L-Arginine:glycine amidinotransferase | Glycine + L-Arginine <=> Ornithine + Glycocyamine | cytosol | 2.1.4.1 | 887896_._3_._peg_._1257 or 887896_._3_._peg_._1258 | -